De Novo Triacylglycerol Biosynthesis TG(22:0/18:2(9Z,12Z)/18:1(9Z)) (SMP0019813, PW020688)

Organism: Homo sapiens
Category: Metabolic

Description:
A triglyceride (TG, triacylglycerol, TAG, or triacylglyceride) is an ester derived from glycerol and three fatty acids. Triglycerides are the main constituents of body fat in humans and other animals, as well as vegetable fat. They are also present in the blood to enable the bidirectional transference of adipose fat and blood glucose from the liver, and are a major component of human skin oils. (Wikipedia) De novo biosynthesis of triglycerides is also known as the phosphatidic acid pathway, and it is mainly associated with the liver and adipose tissue. All membrane-localized enzymes are coloured dark green in the image. First, dihydroxyacetone phosphate (or glycerone phosphate) from glycolysis is used by the cytosolic enzyme glycerol-3-phosphate dehydrogenase [NAD(+)] to synthesize sn-glycerol 3-phosphate. Second, the mitochondrial outer membrane enzyme glycerol-3-phosphate acyltransferase esterifies an acyl-group to the sn-1 position of sn-glycerol 3-phosphate to form 1-acyl-sn-glycerol 3-phosphate (lysophosphatidic acid or LPA). The next three steps are localized to the endoplasmic reticulum membrane. The enzyme 1-acyl-sn-glycerol-3-phosphate acyltransferase converts LPA into phosphatidic acid (1,2-diacyl-sn-glycerol 3-phosphate) by esterifying an acyl-group to the sn-2 position of the glycerol backbone. Next, magnesium-dependent phosphatidate phosphatase catalyzes the conversion of phosphatidic acid into diacylglycerol. Last, the enzyme diacylglycerol O-acyltransferase synthesizes triacylglycerol from diacylglycerol and a fatty acyl-CoA.

Proteins:
Glycerol-3-phosphate acyltransferase 1, mitochondrial (GPAM, Q9HCL2); Glycerol-3-phosphate dehydrogenase [NAD(+)], cytoplasmic (GPD1, P21695); 1-acyl-sn-glycerol-3-phosphate acyltransferase alpha (AGPAT1, Q99943); Diacylglycerol O-acyltransferase 1 (DGAT1, O75907); Phosphatidate phosphatase LPIN1 (LPIN1, Q14693)

Metabolites:
Coenzyme A; DG(22:0/18:2(9Z,12Z)/0:0); Dihydroxyacetone phosphate; Docosanoyl-CoA; Glycerol 3-phosphate; Hydrogen Ion; LPA(22:0/0:0); Linoleoyl-CoA; NAD; NADH; Oleoyl-CoA; PA(22:0/18:2(9Z,12Z)); Phosphate; TG(22:0/18:2(9Z,12Z)/18:1(9Z)); Water

Reactions and transport:
1. NADH + Dihydroxyacetone phosphate + Hydrogen Ion => NAD + Glycerol 3-phosphate; catalysed by Glycerol-3-phosphate dehydrogenase [NAD(+)], cytoplasmic (GPD1)
2. Docosanoyl-CoA + Glycerol 3-phosphate => Coenzyme A + LPA(22:0/0:0); catalysed by Glycerol-3-phosphate acyltransferase 1, mitochondrial (GPAM)
3. Linoleoyl-CoA + LPA(22:0/0:0) => Coenzyme A + PA(22:0/18:2(9Z,12Z)); catalysed by 1-acyl-sn-glycerol-3-phosphate acyltransferase alpha (AGPAT1)
4. PA(22:0/18:2(9Z,12Z)) + Water => Phosphate + DG(22:0/18:2(9Z,12Z)/0:0); catalysed by Phosphatidate phosphatase LPIN1 (LPIN1)
5. Oleoyl-CoA + DG(22:0/18:2(9Z,12Z)/0:0) => Coenzyme A + TG(22:0/18:2(9Z,12Z)/18:1(9Z)); catalysed by Diacylglycerol O-acyltransferase 1 (DGAT1)

Linked pathways:
Glycolysis via Dihydroxyacetone phosphate

References:
PMID 18238778, PMID 21873652, PMID 16214399, PMID 8944226, PMID 24549054, PMID 7772607, PMID 14702039, PMID 17974005